Glycosphingolipid metabolism in Homo sapiens
Subsystem of blankName (saracardoso/Metabolic_Models), a genome-scale metabolic model of Homo sapiens. It holds 21 reactions and 78 genes.

- glucosylceramide pool + H2O => ceramide pool + glucose in the lysosome. MAR00787 (EC 3.2.1.45), encoded by GBA1 or SAPCD1.
- dehydroepiandrosterone sulfate + H2O => dehydroepiandrosterone + H+ + sulfate in the cytosol. MAR00794 (EC 3.1.6.2), encoded by STS. Closed in the default model.
- H2O + SM pool => ceramide pool + H+ + phosphocholine in the lysosome. MAR00797 (EC 3.1.4.12), encoded by SMPD3 or SMPD2 or SMPD4 or SMPD1 or ENPP7. Closed in the default model.
- globoside + H2O => globotriaosylceramide + N-acetylgalactosamine in the lysosome. MAR00808 (EC 3.2.1.52), encoded by HEXB or HEXD or HEXA.
- globotriaosylceramide + H2O => galactose + LacCer pool in the lysosome. MAR00804 (EC 3.2.1.52), encoded by HEXB or HEXD or HEXA.
- GM1 + H2O => galactose + GM2 in the lysosome. MAR00832 (EC 3.2.1.23), encoded by LCT and GLB1L and GLB1 and TMPPE. Closed in the default model.
- GM2 + GM2A => GM2A-GM2 in the lysosome. MAR00835, encoded by GM2A.
- GM2A-GM2 + H2O => GM2A + GM3 + N-acetylgalactosamine in the lysosome. MAR00836 (EC 3.2.1.52), encoded by HEXB or HEXD or HEXA.
- GM3 + H2O => LacCer pool + N-acetylneuraminate in the lysosome. MAR00826 (EC 3.2.1.18), encoded by NEU2 or NEU3 or NEU4 or NEU1.
- H2O + psychosine => galactose + sphingosine in the lysosome. MAR00914 (EC 3.2.1.46), encoded by GALC. PMID 8281145.
- ceramide pool + UDP-galactose => D-galactosyl-N-acylsphingosine + H+ + UDP in the cytosol. MAR00919 (EC 2.4.1.45), encoded by UGT8. PMID 9125199, 423891, 423891, 423891, 9125199, 9125199.
- D-galactosyl-N-acylsphingosine + UDP-galactose => digalactosylceramide + H+ + UDP in the cytosol. MAR00924 (EC 2.4.1.-), encoded by GLT8D1 or B4GALT7 or PIGV or PIGB or POMGNT1 or B4GALT1 or UGGT2 or GALNTL5 or GALNT7 or B4GALT2 or A4GNT or B4GALT6 or PIGZ or GLT8D2 or B4GALT4 or GCNT7 or STT3A or UGGT1 or B4GALNT3 or PIGM or OGT or GBGT1 or B3GNT7 or B4GALT5 or B4GALT3 or B3GALT2 or B3GALNT2 or POGLUT1 or STT3B or B4GALNT2 or MGAT5B or B3GNT2 or B3GALT1 or FUT9 or POFUT3 or QTGAL or B3GNT4 or B3GNT5 or B3GNT8 or B3GNT3 or FUT7 or B4GALNT4 or B3GALT5 or B3GLCT or ALG1L1P or FUT4 or POFUT4 or B3GNT6 or GLT6D1 or MGAT4D or B3GNT9 or ALG1L2. PMID 7930586, 7930586, 7930586.
- ceramide pool + UDP-galactose => D-galactosyl-N-acylsphingosine + H+ + UDP in the Golgi apparatus. MAR00920 (EC 2.4.1.45), encoded by UGT8. PMID 9125199, 423891, 423891, 423891, 9125199, 9125199. Closed in the default model.
- D-galactosyl-N-acylsphingosine + UDP-galactose => digalactosylceramide + H+ + UDP in the Golgi apparatus. MAR00925 (EC 2.4.1.-), encoded by GLT8D1 or B4GALT7 or PIGV or PIGB or POMGNT1 or B4GALT1 or UGGT2 or GALNTL5 or GALNT7 or B4GALT2 or A4GNT or B4GALT6 or PIGZ or GLT8D2 or B4GALT4 or GCNT7 or STT3A or UGGT1 or B4GALNT3 or PIGM or OGT or GBGT1 or B3GNT7 or B4GALT5 or B4GALT3 or B3GALT2 or B3GALNT2 or POGLUT1 or STT3B or B4GALNT2 or MGAT5B or B3GNT2 or B3GALT1 or FUT9 or POFUT3 or QTGAL or B3GNT4 or B3GNT5 or B3GNT8 or B3GNT3 or FUT7 or B4GALNT4 or B3GALT5 or B3GLCT or ALG1L1P or FUT4 or POFUT4 or B3GNT6 or GLT6D1 or MGAT4D or B3GNT9 or ALG1L2. PMID 7930586, 7930586, 7930586. Closed in the default model.
- ceramide pool + UDP-galactose => D-galactosyl-N-acylsphingosine + H+ + UDP in the endoplasmic reticulum. MAR00921 (EC 2.4.1.45), encoded by UGT8. PMID 9125199, 423891, 423891, 423891, 9125199, 9125199. Closed in the default model.
- glucosylceramide pool + UDP-galactose => H+ + LacCer pool + UDP in the cytosol. MAR00926 (EC 2.4.1.-), encoded by GLT8D1 or B4GALT7 or PIGV or PIGB or POMGNT1 or B4GALT1 or UGGT2 or GALNTL5 or GALNT7 or B4GALT2 or A4GNT or B4GALT6 or PIGZ or GLT8D2 or B4GALT4 or GCNT7 or STT3A or UGGT1 or B4GALNT3 or PIGM or OGT or GBGT1 or B3GNT7 or B4GALT5 or B4GALT3 or B3GALT2 or B3GALNT2 or POGLUT1 or STT3B or B4GALNT2 or MGAT5B or B3GNT2 or B3GALT1 or FUT9 or POFUT3 or QTGAL or B3GNT4 or B3GNT5 or B3GNT8 or B3GNT3 or FUT7 or B4GALNT4 or B3GALT5 or B3GLCT or ALG1L1P or FUT4 or POFUT4 or B3GNT6 or GLT6D1 or MGAT4D or B3GNT9 or ALG1L2. PMID 11172001, 11172001, 11172001. Closed in the default model.
- UDP-galactose + ceramide pool => H+ + UDP + D-galactosyl-N-acylsphingosine in the extracellular. N-Acylsphingosine Galactosyltransferase (EC 2.4.1.47), no gene assigned. PMID 423891, 9125199. Closed in the default model.
- UDP-galactose + ceramide pool => H+ + UDP + D-galactosyl-N-acylsphingosine in the nucleus. N-Acylsphingosine Galactosyltransferase (EC 2.4.1.47), no gene assigned. PMID 423891, 9125199. Closed in the default model.
- H2O + sulfatide => D-galactosyl-N-acylsphingosine + H+ + sulfate in the lysosome. MAR00790 (EC 3.1.6.8), encoded by ARSD or ARSA or ARSL. Closed in the default model.
- D-galactosyl-N-acylsphingosine + PAPS => H+ + PAP + sulfatide in the lysosome. MAR00792 (EC 2.8.2.11), encoded by GAL3ST1. Closed in the default model.
- D-galactosyl-N-acylsphingosine + H2O => ceramide pool + glucose in the lysosome. MAR00793 (EC 3.2.1.46), encoded by GALC.

Genes: GBA1, SAPCD1, ARSD, ARSA, ARSL, GAL3ST1, GALC, STS, SMPD3, SMPD2, SMPD4, SMPD1, ENPP7, HEXB, HEXD, HEXA, NEU2, NEU3, NEU4, NEU1, LCT, GLB1L, GLB1, TMPPE, GM2A, UGT8, GLT8D1, B4GALT7, PIGV, PIGB, POMGNT1, B4GALT1, UGGT2, GALNTL5, GALNT7, B4GALT2, A4GNT, B4GALT6, PIGZ, GLT8D2, B4GALT4, GCNT7, STT3A, UGGT1, B4GALNT3, PIGM, OGT, GBGT1, B3GNT7, B4GALT5, B4GALT3, B3GALT2, B3GALNT2, POGLUT1, STT3B, B4GALNT2, MGAT5B, B3GNT2, B3GALT1, FUT9, POFUT3, QTGAL, B3GNT4, B3GNT5, B3GNT8, B3GNT3, FUT7, B4GALNT4, B3GALT5, B3GLCT, ALG1L1P, FUT4, POFUT4, B3GNT6, GLT6D1, MGAT4D, B3GNT9, ALG1L2